One subsystem of Path2Models BMID000000140275, a genome-scale metabolic model of Thiobacillus denitrificans (strain ATCC 25259): 39 reactions and 46 genes.
The model assigns no subsystems; reactions are grouped by the KEGG pathway of their KEGG reaction, so a group may be only a fragment of its pathway. Arrows are two-way because the pipeline did not curate directions.

- L-argininium(1+) + fumarate(2-) <-> (N(omega)-L-arginino)succinate(1-) in the intracellular. 2-(Nomega-L-arginino)succinate arginine-lyase (fumarate-forming) (EC 4.3.2.1), encoded by Tbd_0229 or MetaCyc_GHWG_232_MONOMER.
- H(+) + diphosphate(3-) + AMP + (N(omega)-L-arginino)succinate(1-) <-> L-citrulline zwitterion + ATP + L-aspartate(1-) in the intracellular. L-Citrulline:L-aspartate ligase (AMP-forming) (EC 6.3.4.5), encoded by Tbd_1849 or MetaCyc_GHWG_1892_MONOMER.
- H(+) + L-citrulline zwitterion + phosphate <-> L-ornithinium(1+) + carbamoyl phosphate(2-) in the intracellular. Carbamoyl-phosphate:L-ornithine carbamoyltransferase (EC 2.1.3.3), encoded by MetaCyc_GHWG_1893_MONOMER.
- H2O + L-argininium(1+) <-> L-ornithinium(1+) + urea in the intracellular. L-Arginine amidinohydrolase (EC 3.5.3.1), encoded by Tbd_0069 or MetaCyc_GHWG_69_MONOMER.
- L-ornithinium(1+) + N-acetyl-L-glutamate(2-) <-> N(2)-acetyl-L-ornithine zwitterion + L-glutamate in the intracellular. N2-Acetyl-L-ornithine:L-glutamate N-acetyltransferase (EC 2.3.1.35), encoded by Tbd_0029 or MetaCyc_GHWG_29_MONOMER.
- 2-oxoglutarate + N(2)-acetyl-L-ornithine zwitterion <-> 2-acetamido-5-oxopentanoate + L-glutamate in the intracellular. N2-Acetyl-L-ornithine:2-oxoglutarate aminotransferase (EC 2.6.1.11), encoded by Tbd_1851 or MetaCyc_GHWG_1249_MONOMER or MetaCyc_GHWG_1894_MONOMER.
- H(+) + N-acetyl-L-gamma-glutamyl phosphate(3-) + NADPH <-> 2-acetamido-5-oxopentanoate + NADP(+) + phosphate in the intracellular. N-acetyl-L-glutamate-5-semialdehyde:NADP+ 5-oxidoreductase (phosphrylating) (EC 1.2.1.38), encoded by Tbd_0455 or MetaCyc_GHWG_463_MONOMER.
- 2 H(+) + (S)-1-pyrroline-5-carboxylate + NADPH <-> L-proline + NADP(+) in the intracellular. L-Proline:NADP+ 5-oxidoreductase (EC 1.5.1.2), encoded by Tbd_2417 or MetaCyc_GHWG_2467_MONOMER.
- H(+) + H(+) + NADPH + 1-pyrroline-3-hydroxy-5-carboxylate <-> NADP(+) + trans-4-hydroxy-L-proline zwitterion in the intracellular. trans-4-Hydroxy-L-proline:NADP+ 5-oxidoreductase (EC 1.5.1.12, 1.5.1.2), encoded by Tbd_2417.
- H(+) + H(+) + NADH(2-) + 1-pyrroline-3-hydroxy-5-carboxylate <-> NAD(+) + trans-4-hydroxy-L-proline zwitterion in the intracellular. trans-4-Hydroxy-L-proline:NAD+ 5-oxidoreductase (EC 1.5.1.12, 1.5.1.2), encoded by Tbd_2417.
- H(+) + FADH2 + 1-pyrroline-3-hydroxy-5-carboxylate <-> trans-4-hydroxy-L-proline zwitterion + FAD in the intracellular. trans-4-Hydroxy-L-proline:(acceptor) oxidoreductase (EC 1.5.-.-, 1.5.1.12, 1.5.99.8), encoded by Tbd_2417.
- H(+) + H(+) + NADH(2-) + (S)-1-pyrroline-5-carboxylate <-> L-proline + NAD(+) in the intracellular. L-Proline:NAD+ 5-oxidoreductase (EC 1.5.1.2, 1.5.99.8), encoded by Tbd_2417.
- H2O + NAD(+) + L-glutamate <-> H(+) + NADH(2-) + NH4(+) + 2-oxoglutarate in the intracellular. L-glutamate:NAD+ oxidoreductase (deaminating) (EC 1.4.1.2, 1.4.1.3, 1.4.1.4), encoded by Tbd_1569 or Tbd_2767 or Tbd_2768.
- 2-oxoglutarate + 4-hydroxy-L-glutamate(1-) <-> L-glutamate + D-4-hydroxy-2-oxoglutarate in the intracellular. L-erythro-4-hydroxyglutamate:2-oxoglutarate aminotransferase (EC 2.6.1.1, 2.6.1.23), encoded by Tbd_1569 or Tbd_0267.
- 4-hydroxy-L-glutamate(1-) + oxaloacetate <-> D-4-hydroxy-2-oxoglutarate + D-aspartate(1-) in the intracellular. D-Aspartate:2-oxoglutarate aminotransferase (EC 2.6.1.21), encoded by Tbd_0267 or Tbd_1569.
- H(+) + L-glutamine zwitterion + ADP + phosphate <-> NH4(+) + ATP + L-glutamate in the intracellular. L-Glutamate:ammonia ligase (ADP-forming) (EC 6.3.1.2), encoded by Tbd_2503 or MetaCyc_GHWG_2553_MONOMER.
- H(+) + CoA + N-acetyl-L-glutamate(2-) <-> acetyl-CoA(4-) + L-glutamate in the intracellular. acetyl-CoA:L-glutamate N-acetyltransferase (EC 2.1.4.1, 2.3.1.1), encoded by Tbd_0029 or Tbd_0154 or MetaCyc_GHWG_157_MONOMER.
- ATP + L-glutamate <-> L-gamma-glutamyl phosphate(2-) + ADP in the intracellular. ATP:L-glutamate 5-phosphotransferase (EC 2.7.2.11), encoded by Tbd_1120 or MetaCyc_GHWG_1147_MONOMER.
- H(+) + L-gamma-glutamyl phosphate(2-) + NADPH <-> L-glutamic 5-semialdehyde zwitterion + NADP(+) + phosphate in the intracellular. L-glutamate-5-semialdehyde:NADP+ 5-oxidoreductase (phosphorylating) (EC 1.2.1.41), encoded by Tbd_2442 or MetaCyc_GHWG_2492_MONOMER.
- H(+) + H2O + (S)-1-pyrroline-5-carboxylate <-> L-glutamic 5-semialdehyde zwitterion in the intracellular. R03314, no gene assigned.
- H2O + NADP(+) + L-glutamate <-> H(+) + NH4(+) + 2-oxoglutarate + NADPH in the intracellular. L-Glutamate:NADP+ oxidoreductase (deaminating) (EC 1.4.1.13, 1.4.1.2, 1.4.1.3, 1.4.1.4), encoded by Tbd_1569 or Tbd_2767 or Tbd_2768 or MetaCyc_GHWG_2527_MONOMER or MetaCyc_GHWG_2819_MONOMER or MetaCyc_GHWG_2820_MONOMER.
- N(2)-succinyl-L-ornithinate(1-) + 2-oxoglutarate <-> N-succinyl-L-glutamic 5-semialdehyde(2-) + L-glutamate in the intracellular. N2-succinyl-L-ornithine:2-oxoglutarate 5-aminotransferase (EC 2.6.1.81), encoded by MetaCyc_GHWG_1894_MONOMER.
- H2O + L-glutamine zwitterion <-> NH4(+) + L-glutamate in the intracellular. L-Glutamine amidohydrolase (EC 1.4.1.13, 1.4.7.1, 3.5.1.2, 3.5.1.38, 4.3.3.6, 6.3.5.4, 6.3.5.5), encoded by Tbd_2503 or MetaCyc_GHWG_60_MONOMER or MetaCyc_GHWG_1154_MONOMER or MetaCyc_GHWG_1155_MONOMER or MetaCyc_GHWG_2437_MONOMER or MetaCyc_GHWG_2527_MONOMER or MetaCyc_GHWG_295_MONOMER or MetaCyc_GHWG_2819_MONOMER or MetaCyc_GHWG_2820_MONOMER.
- succinate(2-) + L-glutamate <-> N-(3-carboxylatopropanoyl)-L-glutamate(3-) + H2O in the intracellular. N-succinyl-L-glutamate amidohydrolase (EC 3.5.1.96), encoded by MetaCyc_GHWG_2428_MONOMER.
- 2 H(+) + NADH(2-) + N-(3-carboxylatopropanoyl)-L-glutamate(3-) <-> N-succinyl-L-glutamic 5-semialdehyde(2-) + H2O + NAD(+) in the intracellular. N-succinyl-L-glutamate 5-semialdehyde:NAD+ oxidoreductase (EC 1.2.1.71), no gene assigned.
- 2 H(+) + N(2)-(3-carboxylatopropionyl)-L-arginine(1-) + 2 H2O <-> N(2)-succinyl-L-ornithinate(1-) + CO(2) + 2 NH4(+) in the intracellular. N2-succinyl-L-arginine iminohydrolase (decarboxylating) (EC 2.6.1.69, 3.5.3.23), no gene assigned.
- H(+) + L-argininium(1+) <-> CO(2) + agmatinium(2+) in the intracellular. L-arginine carboxy-lyase (agmatine-forming) (EC 4.1.1.19), encoded by Tbd_2106.
- 2 H(+) + carbamoyl phosphate(2-) + ADP <-> CO(2) + NH4(+) + ATP in the intracellular. ATP:carbamate phosphotransferase (EC 2.7.2.2), no gene assigned.
- H(+) + L-ornithinium(1+) <-> putrescine + CO(2) in the intracellular. L-ornithine carboxy-lyase (putrescine-forming) (EC 4.1.1.17), encoded by MetaCyc_GHWG_2153_MONOMER.
- H(+) + S-adenosyl-L-methionine <-> CO(2) + S-adenosylmethioninaminium in the intracellular. S-adenosyl-L-methionine carboxy-lyase [(5-deoxy-5-adenosyl)(3-aminopropyl)methylsulfonium-forming] (EC 4.1.1.50), no gene assigned.
- H(+) + spermidine(3+) + 5'-S-methyl-5'-thioadenosine <-> putrescine + S-adenosylmethioninaminium in the intracellular. S-adenosylmethioninamine:putrescine 3-aminopropyltransferase (EC 2.5.1.16), encoded by Tbd_2111 or MetaCyc_GHWG_2158_MONOMER.
- H(+) + 5'-S-methyl-5'-thioadenosine + spermine(4+) <-> spermidine(3+) + S-adenosylmethioninaminium in the intracellular. S-adenosylmethioninamine:spermidine 3-aminopropyltransferase (EC 2.5.1.16, 2.5.1.22), encoded by Tbd_2111.
- 3 H(+) + carbamoyl phosphate(2-) + 2 ADP + phosphate <-> CO(2) + NH4(+) + H2O + 2 ATP in the intracellular. Carbon-dioxide:ammonia ligase (ADP-forming,carbamate-phosphorylating) (EC 6.3.4.16), encoded by MetaCyc_GHWG_1154_MONOMER or MetaCyc_GHWG_1155_MONOMER.
- 3 H(+) + urea-1-carboxylate + H2O <-> 2 CO(2) + 2 NH4(+) in the intracellular. urea-1-carboxylate amidohydrolase (EC 3.5.1.54), encoded by MetaCyc_GHWG_2864_MONOMER.
- L-ornithinium(1+) <-> L-proline + NH4(+) in the intracellular. L-ornithine ammonia-lyase (cyclizing; L-proline-forming) (EC 4.3.1.12), no gene assigned.
- H2O + a peptide <-> L-proline + a peptide in the intracellular. R00135 (EC 3.4.11.5), encoded by Tbd_0887.
- H(+) + AH2 + (S)-1-pyrroline-5-carboxylate <-> L-proline + an oxidized electron acceptor in the intracellular. L-proline:(acceptor) oxidoreductase (EC 1.5.99.8), encoded by Tbd_2417.
- H2O + N(2)-acetyl-L-ornithine zwitterion <-> L-ornithinium(1+) + acetate in the intracellular. N2-Acetyl-L-ornithine amidohydrolase (EC 3.5.1.14, 3.5.1.16), encoded by Tbd_0029 or MetaCyc_GHWG_407_MONOMER.
- ATP + N-acetyl-L-glutamate(2-) <-> N-acetyl-L-gamma-glutamyl phosphate(3-) + ADP in the intracellular. ATP:N-acetyl-L-glutamate 5-phosphotransferase (EC 2.7.2.8), encoded by Tbd_2686 or MetaCyc_GHWG_2736_MONOMER.

Genes: Tbd_1849, MetaCyc_GHWG_1892_MONOMER, Tbd_0229, MetaCyc_GHWG_232_MONOMER, Tbd_2503, MetaCyc_GHWG_2553_MONOMER, Tbd_2111, MetaCyc_GHWG_2158_MONOMER, Tbd_0069, MetaCyc_GHWG_69_MONOMER, Tbd_0029, Tbd_0154, MetaCyc_GHWG_157_MONOMER, Tbd_2686, MetaCyc_GHWG_2736_MONOMER, Tbd_0455, MetaCyc_GHWG_463_MONOMER, Tbd_1851, MetaCyc_GHWG_1249_MONOMER, MetaCyc_GHWG_1894_MONOMER, MetaCyc_GHWG_29_MONOMER, Tbd_2417, MetaCyc_GHWG_2467_MONOMER, Tbd_0887, Tbd_1569, Tbd_0267, Tbd_2106, Tbd_1120, MetaCyc_GHWG_1147_MONOMER, Tbd_2442, MetaCyc_GHWG_2492_MONOMER, MetaCyc_GHWG_60_MONOMER, MetaCyc_GHWG_1154_MONOMER, MetaCyc_GHWG_1155_MONOMER, MetaCyc_GHWG_2437_MONOMER, MetaCyc_GHWG_2527_MONOMER, MetaCyc_GHWG_295_MONOMER, MetaCyc_GHWG_2819_MONOMER, MetaCyc_GHWG_2820_MONOMER, MetaCyc_GHWG_407_MONOMER, Tbd_2767, Tbd_2768, MetaCyc_GHWG_2153_MONOMER, MetaCyc_GHWG_1893_MONOMER, MetaCyc_GHWG_2864_MONOMER, MetaCyc_GHWG_2428_MONOMER

Subsystem: Arginine and proline metabolism